# 2-Oxocarboxylic acid metabolism - Mannheimia granulomatis
KEGG pathway mgra01210
Organism: Mannheimia granulomatis (Prokaryotes > Bacteria > other Gammaproteobacteria > Mannheimia)
Projected from a reference pathway through KEGG orthologs, so not all of it need apply to this organism.
Only part of this genome's gene assignments is listed here.
Class: Pathway map

2-Oxocarboxylic acids, also called 2-oxo acids and alpha-keto acids, are the most elementary set of metabolites that includes pyruvate (2-oxopropanoate), 2-oxobutanoate, oxaloacetate (2-oxosuccinate) and 2-oxoglutarate. This diagram illustrates the architecture of chain extension and modification reaction modules for 2-oxocarboxylic acids. The chain extension module RM001 is a tricarboxylic pathway where acetyl-CoA derived carbon is used to extend the chain length by one. The chain modification modules RM002 (including RM032) and RM033, together with a reductive amination step (RC00006 or RC00036), generate basic and branched-chain amino acids, respectively. The modification module RM030 is used in the biosynthesis of glucosinolates, a class of plant secondary metabolites, for conversion to oxime followed by addition of thio-glucose moiety. Furthermore, the chain extension from 2-oxoadipate to 2-oxosuberate is followed by coenzyme B biosynthesis in methonogenic archaea.

[Valine/isoleucine biosynthesis, pyruvate => valine / 2-oxobutanoate => isoleucine (module M00019, complete in this genome)]
Step 1: Pyruvate => (S)-2-Acetolactate. (S)-2-Acetolactate + CO2 <=> 2 Pyruvate (R00226, EC 2.2.1.6). Catalysed by acetolactate synthase I/II/III large subunit: A4G16_00225, A4G16_04345; acetolactate synthase I/III small subunit: A4G16_04340; acetolactate synthase II small subunit: A4G16_00220.
Step 2: (S)-2-Acetolactate <=> 3-Hydroxy-3-methyl-2-oxobutanoic acid (R05071, EC 1.1.1.86). Catalysed by ketol-acid reductoisomerase: A4G16_07740.
Step 3: 3-Hydroxy-3-methyl-2-oxobutanoic acid => (R)-2,3-Dihydroxy-3-methylbutanoate. (R)-2,3-Dihydroxy-3-methylbutanoate + NADP+ <=> 3-Hydroxy-3-methyl-2-oxobutanoic acid + NADPH + H+ (R04440, EC 1.1.1.86). Catalysed by ketol-acid reductoisomerase: A4G16_07740.
  Alternative to steps 2-3: (S)-2-Acetolactate => (R)-2,3-Dihydroxy-3-methylbutanoate. (R)-2,3-Dihydroxy-3-methylbutanoate + NADP+ <=> (S)-2-Acetolactate + NADPH + H+ (R04439, EC 1.1.1.86). Catalysed by ketol-acid reductoisomerase: A4G16_07740.
Step 4: (R)-2,3-Dihydroxy-3-methylbutanoate => 3-Methyl-2-oxobutanoic acid. (R)-2,3-Dihydroxy-3-methylbutanoate <=> 3-Methyl-2-oxobutanoic acid + H2O (R04441, EC 4.2.1.9). Catalysed by dihydroxy-acid dehydratase: A4G16_02025.
Step 5: 3-Methyl-2-oxobutanoic acid <=> L-Valine. L-Valine + 2-Oxoglutarate <=> 3-Methyl-2-oxobutanoic acid + L-Glutamate (R01214, EC 2.6.1.42). Catalysed by branched-chain amino acid aminotransferase: A4G16_01130.
Step 6: New starting compound: 2-Oxobutanoate => (S)-2-Aceto-2-hydroxybutanoate. Pyruvate + 2-Oxobutanoate <=> (S)-2-Aceto-2-hydroxybutanoate + CO2 (R08648, EC 2.2.1.6). Catalysed by acetolactate synthase I/II/III large subunit: A4G16_00225, A4G16_04345; acetolactate synthase I/III small subunit: A4G16_04340; acetolactate synthase II small subunit: A4G16_00220.
Step 7: (S)-2-Aceto-2-hydroxybutanoate <=> (R)-3-Hydroxy-3-methyl-2-oxopentanoate (R05069, EC 1.1.1.86). Catalysed by ketol-acid reductoisomerase: A4G16_07740.
Step 8: (R)-3-Hydroxy-3-methyl-2-oxopentanoate => (R)-2,3-Dihydroxy-3-methylpentanoate. (R)-2,3-Dihydroxy-3-methylpentanoate + NADP+ <=> (R)-3-Hydroxy-3-methyl-2-oxopentanoate + NADPH + H+ (R05068, EC 1.1.1.86). Catalysed by ketol-acid reductoisomerase: A4G16_07740.
Step 9: (R)-2,3-Dihydroxy-3-methylpentanoate => (S)-3-Methyl-2-oxopentanoic acid. (R)-2,3-Dihydroxy-3-methylpentanoate <=> (S)-3-Methyl-2-oxopentanoic acid + H2O (R05070, EC 4.2.1.9). Catalysed by dihydroxy-acid dehydratase: A4G16_02025.
Step 10: (S)-3-Methyl-2-oxopentanoic acid <=> L-Isoleucine. L-Isoleucine + 2-Oxoglutarate <=> (S)-3-Methyl-2-oxopentanoic acid + L-Glutamate (R02199, EC 2.6.1.42). Catalysed by branched-chain amino acid aminotransferase: A4G16_01130.

[Citrate cycle, first carbon oxidation, oxaloacetate => 2-oxoglutarate (module M00010, complete in this genome)]
Step 1: Oxaloacetate + Acetyl-CoA => Citrate. Citrate + CoA <=> Acetyl-CoA + H2O + Oxaloacetate (R00351, EC 2.3.3.1). Catalysed by citrate synthase: A4G16_04410.
Step 2: Citrate => Isocitrate. Citrate <=> cis-Aconitate + H2O (R01325, EC 4.2.1.3). Catalysed by aconitate hydratase 2 / 2-methylisocitrate dehydratase: A4G16_04400, A4G16_10365. Then: Isocitrate <=> cis-Aconitate + H2O (R01900, EC 4.2.1.3). Catalysed by aconitate hydratase 2 / 2-methylisocitrate dehydratase: A4G16_04400, A4G16_10365. Alternatively: Citrate <=> Isocitrate (R01324, EC 4.2.1.3). Catalysed by aconitate hydratase 2 / 2-methylisocitrate dehydratase: A4G16_04400, A4G16_10365.
Step 3: Isocitrate => 2-Oxoglutarate. Isocitrate + NADP+ <=> Oxalosuccinate + NADPH + H+ (R01899, EC 1.1.1.42). Catalysed by isocitrate dehydrogenase: A4G16_04405. Then: Oxalosuccinate <=> 2-Oxoglutarate + CO2 (R00268, EC 1.1.1.42). Catalysed by isocitrate dehydrogenase: A4G16_04405. Alternatively: Isocitrate + NADP+ <=> 2-Oxoglutarate + CO2 + NADPH + H+ (R00267, EC 1.1.1.42). Catalysed by isocitrate dehydrogenase: A4G16_04405.

[Ornithine biosynthesis, glutamate => ornithine (module M00028, complete in this genome)]
Step 1: L-Glutamate => N-Acetyl-L-glutamate. Reaction R00259.
Step 2: N-Acetyl-L-glutamate => N-Acetyl-L-glutamate 5-phosphate. ATP + N-Acetyl-L-glutamate <=> ADP + N-Acetyl-L-glutamate 5-phosphate (R02649, EC 2.7.2.8). Catalysed by acetylglutamate kinase: A4G16_01330.
Step 3: N-Acetyl-L-glutamate 5-phosphate => N-Acetyl-L-glutamate 5-semialdehyde. Reaction R03443.
Step 4: N-Acetyl-L-glutamate 5-semialdehyde => N-Acetylornithine. N-Acetylornithine + 2-Oxoglutarate <=> N-Acetyl-L-glutamate 5-semialdehyde + L-Glutamate (R02283, EC 2.6.1.11). Catalysed by acetylornithine/N-succinyldiaminopimelate aminotransferase: A4G16_01335.
Step 5: N-Acetylornithine => L-Ornithine. N-Acetylornithine + H2O <=> Acetate + L-Ornithine (R00669, EC 3.5.1.16). Catalysed by acetylornithine deacetylase: A4G16_07005.

[Ectoine biosynthesis, aspartate => ectoine (module M00033, partly present)]
Step 1: L-Aspartate => 4-Phospho-L-aspartate. ATP + L-Aspartate <=> ADP + 4-Phospho-L-aspartate (R00480, EC 2.7.2.4). Catalysed by aspartate kinase: A4G16_04725.
Step 2: 4-Phospho-L-aspartate => L-Aspartate 4-semialdehyde. L-Aspartate 4-semialdehyde + Orthophosphate + NADP+ <=> 4-Phospho-L-aspartate + NADPH + H+ (R02291, EC 1.2.1.11). Catalysed by aspartate-semialdehyde dehydrogenase: A4G16_06350.
Step 3: L-Aspartate 4-semialdehyde => L-2,4-Diaminobutanoate. L-Glutamate + L-Aspartate 4-semialdehyde <=> 2-Oxoglutarate + L-2,4-Diaminobutanoate (R06977, EC 2.6.1.76). Catalysed by diaminobutyrate-2-oxoglutarate transaminase: A4G16_07970.
Step 4: L-2,4-Diaminobutanoate => N(gamma)-Acetyldiaminobutyrate. Reaction R06978.
Step 5: N(gamma)-Acetyldiaminobutyrate => Ectoine. Reaction R06979.

[Leucine biosynthesis, 2-oxoisovalerate => 2-oxoisocaproate (module M00432, partly present)]
Step 1: 3-Methyl-2-oxobutanoic acid + Acetyl-CoA => alpha-Isopropylmalate. alpha-Isopropylmalate + CoA <=> Acetyl-CoA + 3-Methyl-2-oxobutanoic acid + H2O (R01213, EC 2.3.3.13). Catalysed by 2-isopropylmalate synthase: A4G16_05465.
Step 2: alpha-Isopropylmalate => (2R,3S)-3-Isopropylmalate. Reaction R03968 then R04001.
Step 3: (2R,3S)-3-Isopropylmalate => 4-Methyl-2-oxopentanoate. (2R,3S)-3-Isopropylmalate + NAD+ <=> (2S)-2-Isopropyl-3-oxosuccinate + NADH + H+ (R04426, EC 1.1.1.85). Catalysed by 3-isopropylmalate dehydrogenase: A4G16_03475. Then: 4-Methyl-2-oxopentanoate + CO2 <=> (2S)-2-Isopropyl-3-oxosuccinate (R01652). Non-enzymatic.

[Further reactions]
  D-erythro-3-Methylmalate => 2-Oxobutanoate. 2-Oxobutanoate + CO2 + NADH + H+ <=> D-erythro-3-Methylmalate + NAD+ (R00994, EC 1.1.1.85). Catalysed by 3-isopropylmalate dehydrogenase: A4G16_03475.
  2-Oxoglutarate <=> L-Glutamate. L-Alanine + 2-Oxoglutarate <=> Pyruvate + L-Glutamate (R00258, EC 2.6.1.2). Catalysed by alanine-synthesizing transaminase: A4G16_06450.
  Links 2-Oxoglutarate + L-Phenylalanine and L-Glutamate + Phenylpyruvate. L-Phenylalanine + 2-Oxoglutarate <=> Phenylpyruvate + L-Glutamate (R00694, EC 2.6.1.1). Catalysed by aspartate aminotransferase: A4G16_04470.
  Links 2-Oxoglutarate + L-Tyrosine and L-Glutamate + 3-(4-Hydroxyphenyl)pyruvate. L-Tyrosine + 2-Oxoglutarate <=> 3-(4-Hydroxyphenyl)pyruvate + L-Glutamate (R00734, EC 2.6.1.1). Catalysed by aspartate aminotransferase: A4G16_04470.
  2-Oxoglutarate => Succinyl-CoA. 2-Oxoglutarate + CoA + NAD+ <=> Succinyl-CoA + CO2 + NADH + H+ (R08549, EC 1.2.1.105). Catalysed by 2-oxoglutarate dehydrogenase E1 component: A4G16_04845; dihydrolipoyl dehydrogenase: A4G16_03910; 2-oxoglutarate dehydrogenase E2 component (dihydrolipoamide succinyltransferase): A4G16_04850.
  2-Oxoadipate => Glutaryl-CoA. 2-Oxoadipate + CoA + NAD+ <=> Glutaryl-CoA + CO2 + NADH + H+ (R01933, EC 1.2.1.-). Catalysed by dihydrolipoyl dehydrogenase: A4G16_03910; 2-oxoglutarate dehydrogenase E2 component (dihydrolipoamide succinyltransferase): A4G16_04850.
  Pyruvate => Acetyl-CoA. Pyruvate + CoA + NAD+ <=> Acetyl-CoA + CO2 + NADH + H+ (R00209, EC 1.2.1.104). Catalysed by pyruvate dehydrogenase E1 component: A4G16_03900; dihydrolipoyl dehydrogenase: A4G16_03910; pyruvate dehydrogenase E2 component (dihydrolipoyllysine-residue acetyltransferase): aceF (A4G16_03905).
  3-Methyl-2-oxobutanoic acid => 2-Methylpropanoyl-CoA. 3-Methyl-2-oxobutanoic acid + CoA + NAD+ <=> 2-Methylpropanoyl-CoA + CO2 + NADH + H+ (R01210, EC 1.2.1.25). Catalysed by dihydrolipoyl dehydrogenase: A4G16_03910.
  2-Oxobutanoate <=> (S)-2-Aminobutanoate. (S)-2-Aminobutanoate + 2-Oxoglutarate <=> 2-Oxobutanoate + L-Glutamate (R10991, EC 2.6.1.42). Catalysed by branched-chain amino acid aminotransferase: A4G16_01130.
  (S)-3-Methyl-2-oxopentanoic acid => (S)-2-Methylbutanoyl-CoA. (S)-3-Methyl-2-oxopentanoic acid + CoA + NAD+ <=> (S)-2-Methylbutanoyl-CoA + CO2 + NADH + H+ (R03171, EC 1.2.1.25). Catalysed by dihydrolipoyl dehydrogenase: A4G16_03910.
  Oxaloacetate <=> L-Aspartate. L-Aspartate + 2-Oxoglutarate <=> Oxaloacetate + L-Glutamate (R00355, EC 2.6.1.1). Catalysed by aspartate aminotransferase: A4G16_04470.
  (2R,3S)-3-Isopropylmalate => 4-Methyl-2-oxopentanoate. (2R,3S)-3-Isopropylmalate + NAD+ <=> 4-Methyl-2-oxopentanoate + CO2 + NADH + H+ (R10052, EC 1.1.1.85). Catalysed by 3-isopropylmalate dehydrogenase: A4G16_03475.
  4-Methyl-2-oxopentanoate <=> L-Leucine. L-Leucine + 2-Oxoglutarate <=> 4-Methyl-2-oxopentanoate + L-Glutamate (R01090, EC 2.6.1.42). Catalysed by branched-chain amino acid aminotransferase: A4G16_01130.
  4-Methyl-2-oxopentanoate => 3-Methylbutanoyl-CoA. 4-Methyl-2-oxopentanoate + CoA + NAD+ <=> 3-Methylbutanoyl-CoA + CO2 + NADH + H+ (R01651, EC 1.2.1.25). Catalysed by dihydrolipoyl dehydrogenase: A4G16_03910.
  Links 2-Oxo-5-methylthiopentanoic acid and Homomethionine. 2-Oxo-5-methylthiopentanoic acid + L-Amino acid <=> Homomethionine + 2-Oxo acid (R08622, EC 2.6.1.-). Catalysed by branched-chain amino acid aminotransferase: A4G16_01130.
  Links 2-Oxo-6-methylthiohexanoic acid and Dihomomethionine. 2-Oxo-6-methylthiohexanoic acid + L-Amino acid <=> Dihomomethionine + 2-Oxo acid (R08626, EC 2.6.1.-). Catalysed by branched-chain amino acid aminotransferase: A4G16_01130.

[Modules complete in this genome]
  Valine/isoleucine biosynthesis, pyruvate => valine / 2-oxobutanoate => isoleucine (M00019)
  Ornithine biosynthesis, glutamate => ornithine (M00028)
  Citrate cycle, first carbon oxidation, oxaloacetate => 2-oxoglutarate (M00010)
  Citrate cycle, second carbon oxidation, 2-oxoglutarate => oxaloacetate (M00011)
  Pyruvate oxidation, pyruvate => acetyl-CoA (M00307)

[Related pathways]
  Citrate cycle (TCA cycle); Arginine biosynthesis; Alanine, aspartate and glutamate metabolism; Glycine, serine and threonine metabolism; Cysteine and methionine metabolism; Valine, leucine and isoleucine biosynthesis; Lysine biosynthesis; Lysine degradation; Pyruvate metabolism; Propanoate metabolism; Methane metabolism
